1263051.0 (lanl/friendlyNets): Terpenoid backbone biosynthesis
Organism: Bacteroides pectinophilus CAG:437
13 reactions and 7 genes.
The model file names no subsystems; reactions are grouped by the subsystem or pathway that their identifiers have in BiGG, VMH, KEGG or MetaCyc, so a group may be only a fragment of its pathway.

- 2-C-methyl-D-erythritol4-phosphate + NADP <=> 1-deoxy-D-xylulose5-phosphate + NADPH + H+ in the cytosol. 1-Deoxy-D-xylulose-5-phosphate isomeroreductase (EC 1.1.1.267), encoded by CDD56827.1.
- CTP + 2-C-methyl-D-erythritol4-phosphate => PPi + 4--cytidine5-diphospho-2-C-methyl-D-erythritol in the cytosol. CTP: 2-C-Methyl-D-erythritol 4-phosphate cytidylyltransferase (EC 2.7.7.60), encoded by CDD57137.1.
- 4--cytidine5-diphospho-2-C-methyl-D-erythritol + ATP => ADP + H+ + 2-phospho-4--cytidine5-diphospho-2-C-methyl-D-erythritol in the cytosol. ATP:4-(Cytidine 5'-diphospho)-2-C-methyl-D-erythritol 2-phosphotransferase (EC 2.7.1.148), encoded by CDD58758.1.
- 2-phospho-4--cytidine5-diphospho-2-C-methyl-D-erythritol <=> 2-C-methyl-D-erythritol2-4-cyclodiphosphate + CMP in the cytosol. 2-Phospho-4-(cytidine 5'-diphospho)-2-C-methyl-D-erythritol CMP-lyase (cyclizing) (EC 4.6.1.12), encoded by CDD56393.1.
- 2 H+ + 2-C-methyl-D-erythritol2-4-cyclodiphosphate + 2 Reducedferredoxin => H2O + 1-Hydroxy-2-methyl-2-butenyl 4-diphosphate + 2 Oxidizedferredoxin in the cytosol. (E)-4-hydroxy-3-methylbut-2-en-1-yl-diphosphate:oxidized ferredoxinoxidoreductase (hydrating) (EC 1.17.7.1), no gene assigned.
- 1-Hydroxy-2-methyl-2-butenyl 4-diphosphate + NADH + H+ => DMAPP + H2O + NAD in the cytosol. 1-hydroxy-2-methyl-2-(E)-butenyl 4-diphosphate reductase (dmpp) (EC 1.17.1.2), encoded by CDD56903.1.
- Isopentenyldiphosphate + DMAPP => PPi + H+ + Geranyldiphosphate in the cytosol. Dimethylallyl-diphosphate:isopentenyl-diphosphate (EC 2.5.1.1), no gene assigned.
- Geranyldiphosphate + Isopentenyldiphosphate => PPi + H+ + Farnesyldiphosphate in the cytosol. Geranyl-diphosphate:isopentenyl-diphosphate geranyltrans-transferase (EC 2.5.1.10), encoded by CDD55792.1.
- 4 Isopentenyldiphosphate + Farnesyldiphosphate => 4 PPi + 4 H+ + all-trans-Heptaprenyl diphosphate in the cytosol. (2E,6E)-farnesyl-diphosphate:isopentenyl-diphosphate farnesyltranstransferase (adding 4 isopentenyl units) (EC 2.5.1.30), encoded by CDD56835.1.
- NADPH + H+ + 1-Hydroxy-2-methyl-2-butenyl 4-diphosphate => H2O + NADP + Isopentenyldiphosphate in the cytosol. isopentenyl-diphosphate:NAD(P)+ oxidoreductase (EC 1.17.1.2), encoded by CDD56903.1.
- 7 Isopentenyldiphosphate + trans,trans,cis-Geranylgeranyl diphosphate => 7 PPi + 7 H+ + Bactoprenyl diphosphate in the cytosol. (2E,6E)-farnesyl-diphosphate:isopentenyl-diphosphate cistransferase (adding 8 isopentenyl units) (EC 2.5.1.31), no gene assigned.
- Protein C-terminal S-farnesyl-L-cysteine methyl ester + S-Adenosyl-homocysteine => Protein C-terminal S-farnesyl-L-cysteine + S-Adenosyl-L-methionine in the cytosol. S-Adenosyl-L-methionine:protein-C-terminal-S-farnesyl-L-cysteine O-methyltransferase (EC 2.1.1.100), no gene assigned.
- H+ + Methanol + Protein C-terminal S-farnesyl-L-cysteine => H2O + Protein C-terminal S-farnesyl-L-cysteine methyl ester in the cytosol. prenylcycteine methylesterase (EC 3.1.1.-), no gene assigned.